# Metabolic pathways - Escherichia coli O145:H28 RM13516 (EHEC) (part 5 of 10)
KEGG pathway ecoh01100
Organism: Escherichia coli O145:H28 RM13516 (EHEC) (Prokaryotes > Bacteria > Enterobacteria > Escherichia)
Projected from a reference pathway through KEGG orthologs, so not all of it need apply to this organism.

Leucine biosynthesis, 2-oxoisovalerate => 2-oxoisocaproate (module M00432, complete in this genome)
3) (2R,3S)-3-Isopropylmalate <=> 4-Methyl-2-oxopentanoate. (2R,3S)-3-Isopropylmalate + NAD+ <=> (2S)-2-Isopropyl-3-oxosuccinate + NADH + H+ (R04426, EC 1.1.1.85). Catalysed by 3-isopropylmalate dehydrogenase: leuB (ECRM13516_0078). Then: 4-Methyl-2-oxopentanoate + CO2 <=> (2S)-2-Isopropyl-3-oxosuccinate (R01652). Non-enzymatic.

Fatty acid biosynthesis, initiation (module M00082, complete in this genome)
1) Acetyl-CoA <=> Malonyl-CoA. ATP + Acetyl-CoA + HCO3- <=> ADP + Orthophosphate + Malonyl-CoA (R00742, EC 6.4.1.2). Catalysed by acetyl-CoA carboxylase, biotin carboxylase subunit: accC (ECRM13516_4013); acetyl-CoA carboxylase carboxyl transferase subunit alpha: accA (ECRM13516_0195); acetyl-CoA carboxylase carboxyl transferase subunit beta: accD (ECRM13516_3017); acetyl-CoA carboxylase biotin carboxyl carrier protein: accB (ECRM13516_4012).
2) Malonyl-CoA <=> Malonyl-[acyl-carrier protein]. Malonyl-CoA + Acyl-carrier protein <=> CoA + Malonyl-[acyl-carrier protein] (R01626, EC 2.3.1.39). Catalysed by [acyl-carrier-protein] S-malonyltransferase: ECRM13516_1160, fabD (ECRM13516_1341).
3) From the substrate of step 1: Acetyl-CoA <=> Acetyl-[acyl-carrier protein]. Reaction R01624. No gene is listed for this step.
4) Acetyl-[acyl-carrier protein] + Malonyl-[acyl-carrier protein] <=> Acetoacetyl-[acp]. Reaction R04355 (fabB, ECRM13516_4242, fabF, fabB_2), as in step 1 of module M00083.
Alternative to steps 3-4: Acetyl-CoA + Malonyl-[acyl-carrier protein] <=> Acetoacetyl-[acp]. Acetyl-CoA + Malonyl-[acyl-carrier protein] <=> Acetoacetyl-[acp] + CoA + CO2 (R10707, EC 2.3.1.180). Catalysed by 3-oxoacyl-[acyl-carrier-protein] synthase III: fabH (ECRM13516_1340).

Pyruvate oxidation, pyruvate => acetyl-CoA (module M00307, complete in this genome)
1) Pyruvate + Thiamin diphosphate => 2-(alpha-Hydroxyethyl)thiamine diphosphate. Pyruvate + Thiamin diphosphate <=> 2-(alpha-Hydroxyethyl)thiamine diphosphate + CO2 (R00014, EC 1.2.4.1, 2.2.1.6). Catalysed by pyruvate dehydrogenase E1 component: aceE (ECRM13516_0119); acetolactate synthase I/II/III large subunit: ilvI, ilvB, ilvG; acetolactate synthase I/III small subunit: ilvH, ilvN; acetolactate synthase II small subunit: ilvM.
2) 2-(alpha-Hydroxyethyl)thiamine diphosphate + Enzyme N6-(lipoyl)lysine <=> [Dihydrolipoyllysine-residue acetyltransferase] S-acetyldihydrolipoyllysine + Thiamin diphosphate (R03270, EC 1.2.4.1). Catalysed by pyruvate dehydrogenase E1 component: aceE.
3) [Dihydrolipoyllysine-residue acetyltransferase] S-acetyldihydrolipoyllysine => Acetyl-CoA + Enzyme N6-(dihydrolipoyl)lysine. Acetyl-CoA + Enzyme N6-(dihydrolipoyl)lysine <=> CoA + [Dihydrolipoyllysine-residue acetyltransferase] S-acetyldihydrolipoyllysine (R02569, EC 2.3.1.12). Catalysed by pyruvate dehydrogenase E2 component (dihydrolipoyllysine-residue acetyltransferase): aceF (ECRM13516_0120).
Alternative to steps 1-3: Pyruvate <=> Acetyl-CoA. Pyruvate + CoA + NAD+ <=> Acetyl-CoA + CO2 + NADH + H+ (R00209, EC 1.2.1.104). Catalysed by pyruvate dehydrogenase E1 component: aceE; dihydrolipoyl dehydrogenase: lpdA; pyruvate dehydrogenase E2 component (dihydrolipoyllysine-residue acetyltransferase): aceF. Alternatively: 2 Reduced ferredoxin + Acetyl-CoA + CO2 + 2 H+ <=> 2 Oxidized ferredoxin + Pyruvate + CoA (R01196, EC 1.2.7.1). Catalysed by pyruvate-ferredoxin/flavodoxin oxidoreductase: ydbK (ECRM13516_1742). Alternatively: Pyruvate + CoA + Oxidized flavodoxin <=> Acetyl-CoA + CO2 + Reduced flavodoxin (R10866, EC 1.2.8.1). Catalysed by pyruvate-ferredoxin/flavodoxin oxidoreductase: ydbK.
4) Enzyme N6-(dihydrolipoyl)lysine <=> Enzyme N6-(lipoyl)lysine. Reaction R07618 (lpdA), as in step 6 of module M00009.

Glycogen biosynthesis, glucose-1P => glycogen/starch (module M00854, complete in this genome)
1) D-Glucose 1-phosphate <=> UDP-glucose. UTP + D-Glucose 1-phosphate <=> Diphosphate + UDP-glucose (R00289, EC 2.7.7.9). Catalysed by UTP--glucose-1-phosphate uridylyltransferase: galU (ECRM13516_1563), galF (ECRM13516_2631).
2) UDP-glucose <=> Amylose. Reaction R00292. No gene is listed for this step.
3) From the substrate of step 1: D-Glucose 1-phosphate <=> ADP-glucose. ATP + D-Glucose 1-phosphate <=> Diphosphate + ADP-glucose (R00948, EC 2.7.7.27). Catalysed by glucose-1-phosphate adenylyltransferase: glgC (ECRM13516_4179).
4) ADP-glucose <=> Amylose. ADP-glucose + Amylose <=> ADP + Amylose (R02421, EC 2.4.1.21). Catalysed by starch synthase: glgA (ECRM13516_4178).
5) Amylose <=> Starch (R02110, EC 2.4.1.18). Catalysed by 1,4-alpha-glucan branching enzyme: glgB (ECRM13516_4181).

Lipoic acid biosynthesis, plants and bacteria, octanoyl-ACP => dihydrolipoyl-E2/H (module M00881, complete in this genome)
1) Octanoyl-[acp] <=> [Lipoyl-carrier protein E2]-N6-octanoyl-L-lysine. Octanoyl-[acp] + Lipoyl-carrier protein E2 <=> [Lipoyl-carrier protein E2]-N6-octanoyl-L-lysine + Acyl-carrier protein (R12427, EC 2.3.1.181). Catalysed by lipoyl(octanoyl) transferase: lipB (ECRM13516_0598).
2) [Lipoyl-carrier protein E2]-N6-octanoyl-L-lysine <=> Enzyme N6-(dihydrolipoyl)lysine. [Lipoyl-carrier protein E2]-N6-octanoyl-L-lysine + [Fe-S] cluster scaffold protein carrying a [4Fe-4S]2+ cluster + 2 S-Adenosyl-L-methionine + 2 Reduced [2Fe-2S] ferredoxin + 8 H+ <=> Enzyme N6-(dihydrolipoyl)lysine + [Fe-S] cluster scaffold protein + 2 Hydrogen sulfide + 4 Fe2+ + 2 L-Methionine + 2 5'-Deoxyadenosine + 2 Oxidized [2Fe-2S] ferredoxin (R12423, EC 2.8.1.8). Catalysed by lipoyl synthase: lipA (ECRM13516_0596).
3) From the substrate of step 1: Octanoyl-[acp] <=> [Glycine cleavage system H]-N6-octanoyl-L-lysine. Octanoyl-[acp] + Glycine cleavage system H <=> [Glycine cleavage system H]-N6-octanoyl-L-lysine + Acyl-carrier protein (R12428, EC 2.3.1.181). Catalysed by lipoyl(octanoyl) transferase: lipB.
4) [Glycine cleavage system H]-N6-octanoyl-L-lysine <=> Dihydrolipoylprotein. [Glycine cleavage system H]-N6-octanoyl-L-lysine + [Fe-S] cluster scaffold protein carrying a [4Fe-4S]2+ cluster + 2 S-Adenosyl-L-methionine + 2 Reduced [2Fe-2S] ferredoxin + 8 H+ <=> Dihydrolipoylprotein + [Fe-S] cluster scaffold protein + 2 Hydrogen sulfide + 4 Fe2+ + 2 L-Methionine + 2 5'-Deoxyadenosine + 2 Oxidized [2Fe-2S] ferredoxin (R12424, EC 2.8.1.8). Catalysed by lipoyl synthase: lipA.

UDP-L-FucNAc biosynthesis, UDP-GlcNAc => UDP-L-FucNAc (module M00923, complete in this genome)
1) UDP-N-acetyl-alpha-D-glucosamine <=> UDP-2-acetamido-2,6-dideoxy-beta-L-arabino-hexos-4-ulose. UDP-N-acetyl-alpha-D-glucosamine <=> UDP-2-acetamido-2,6-dideoxy-beta-L-arabino-hexos-4-ulose + H2O (R09697, EC 4.2.1.115). Catalysed by UDP-N-acetylglucosamine 4,6-dehydratase: fnlA (ECRM13516_2622).
2) UDP-2-acetamido-2,6-dideoxy-beta-L-arabino-hexos-4-ulose <=> UDP-2-acetamido-2,6-dideoxy-beta-L-lyxo-4-hexulose (R12553, EC 1.1.1.367). Catalysed by UDP-2-acetamido-2,6-beta-L-arabino-hexul-4-ose reductase: fnlB (ECRM13516_2621).
3) UDP-2-acetamido-2,6-dideoxy-beta-L-lyxo-4-hexulose <=> UDP-2-acetamido-2,6-dideoxy-beta-L-talose. UDP-2-acetamido-2,6-dideoxy-beta-L-lyxo-4-hexulose + NADPH + H+ <=> UDP-2-acetamido-2,6-dideoxy-beta-L-talose + NADP+ (R12552, EC 1.1.1.367). Catalysed by UDP-2-acetamido-2,6-beta-L-arabino-hexul-4-ose reductase: fnlB.
4) UDP-2-acetamido-2,6-dideoxy-beta-L-talose <=> UDP-N-acetyl-beta-L-fucosamine (R10676, EC 5.1.3.28). Catalysed by UDP-N-acetyl-L-fucosamine synthase: fnlC (ECRM13516_2620).

Guanine ribonucleotide degradation, GMP => Urate (module M00959, complete in this genome)
1) GMP <=> Guanosine. GMP + H2O <=> Guanosine + Orthophosphate (R01227, EC 3.1.3.5, 3.1.3.-). Catalysed by 5'-nucleotidase: nagD; 5'/3'-nucleotidase: surE; 5'-nucleotidase / UDP-sugar diphosphatase: ushA; GMP/IMP 5'-nucleotidase: yrfG.
2) Guanosine <=> Guanine. Guanosine + Orthophosphate <=> Guanine + alpha-D-Ribose 1-phosphate (R02147, EC 2.4.2.1). Catalysed by purine-nucleoside phosphorylase: deoD; purine-nucleoside/S-methyl-5'-thioadenosine phosphorylase / adenosine deaminase: ECRM13516_3277; purine/pyrimidine-nucleoside phosphorylase: yaiE.
3) Guanine <=> Xanthine. Guanine + H2O <=> Xanthine + Ammonia (R01676, EC 3.5.4.3). Catalysed by guanine deaminase: ygfP (ECRM13516_3602).
4) Xanthine <=> Urate. Reaction R02103 (ECRM13516_3585, yagR, yagS, ygeT, ECRM13516_3587, yagT), as in step 7 of module M00958.

Aerobactin biosynthesis, lysine => aerobactin (module M00918, complete in this genome)
1) L-Lysine <=> N6-Hydroxy-L-lysine. L-Lysine + Oxygen + NADPH + H+ <=> N6-Hydroxy-L-lysine + NADP+ + H2O (R00448, EC 1.14.13.59). Catalysed by lysine N6-hydroxylase: iucD (ECRM13516_1249).
2) N6-Hydroxy-L-lysine <=> N6-Acetyl-N6-hydroxy-L-lysine. Acetyl-CoA + N6-Hydroxy-L-lysine <=> CoA + N6-Acetyl-N6-hydroxy-L-lysine (R03168, EC 2.3.1.102). Catalysed by acetyl CoA:N6-hydroxylysine acetyl transferase: iucB (ECRM13516_1247).
3) N6-Acetyl-N6-hydroxy-L-lysine + Citrate <=> N2-Citryl-N6-acetyl-N6-hydroxy-L-lysine. Citrate + N6-Acetyl-N6-hydroxy-L-lysine + ATP <=> N2-Citryl-N6-acetyl-N6-hydroxy-L-lysine + AMP + Diphosphate (R10090, EC 6.3.2.38). Catalysed by N2-citryl-N6-acetyl-N6-hydroxylysine synthase: iucA (ECRM13516_1246).
4) N2-Citryl-N6-acetyl-N6-hydroxy-L-lysine <=> Aerobactin. N2-Citryl-N6-acetyl-N6-hydroxy-L-lysine + N6-Acetyl-N6-hydroxy-L-lysine + ATP <=> Aerobactin + AMP + Diphosphate (R10091, EC 6.3.2.39). Catalysed by aerobactin synthase: iucC (ECRM13516_1248).

Thiamine salvage pathway, HMP/HET => TMP (module M00899, complete in this genome)
1) 5-(2-Hydroxyethyl)-4-methylthiazole <=> 4-Methyl-5-(2-phosphooxyethyl)thiazole. ATP + 5-(2-Hydroxyethyl)-4-methylthiazole <=> ADP + 4-Methyl-5-(2-phosphooxyethyl)thiazole (R04448, EC 2.7.1.50). Catalysed by hydroxyethylthiazole kinase: thiM (ECRM13516_2733).
2) New starting compound: 4-Amino-5-hydroxymethyl-2-methylpyrimidine <=> 4-Amino-2-methyl-5-(phosphooxymethyl)pyrimidine. ATP + 4-Amino-5-hydroxymethyl-2-methylpyrimidine <=> ADP + 4-Amino-2-methyl-5-(phosphooxymethyl)pyrimidine (R03471, EC 2.7.1.49). Catalysed by hydroxymethylpyrimidine/phosphomethylpyrimidine kinase: thiD.
3) 4-Amino-2-methyl-5-(phosphooxymethyl)pyrimidine <=> 4-Amino-5-hydroxymethyl-2-methylpyrimidine diphosphate. Reaction R04509 (thiD), as in step 7 of module M00127.
4) 4-Amino-5-hydroxymethyl-2-methylpyrimidine diphosphate + 4-Methyl-5-(2-phosphooxyethyl)thiazole <=> Thiamin monophosphate. 4-Amino-5-hydroxymethyl-2-methylpyrimidine diphosphate + 4-Methyl-5-(2-phosphooxyethyl)thiazole <=> Diphosphate + Thiamin monophosphate (R03223, EC 2.5.1.3). Catalysed by thiamine-phosphate pyrophosphorylase: thiE.

dTDP-D-Fuc4NAc biosynthesis, Glc-1P => dTDP-D-Fuc4NAc (module M01025, complete in this genome)
1) D-Glucose 1-phosphate <=> dTDP-glucose. dTTP + D-Glucose 1-phosphate <=> Diphosphate + dTDP-glucose (R02328, EC 2.7.7.24). Catalysed by glucose-1-phosphate thymidylyltransferase: rffH (ECRM13516_4634).
2) dTDP-glucose <=> dTDP-4-oxo-6-deoxy-D-glucose. dTDP-glucose <=> dTDP-4-oxo-6-deoxy-D-glucose + H2O (R06513, EC 4.2.1.46). Catalysed by dTDP-glucose 4,6-dehydratase: rffG (ECRM13516_4633).
3) dTDP-4-oxo-6-deoxy-D-glucose <=> dTDP-4-amino-4,6-dideoxy-D-galactose. dTDP-4-amino-4,6-dideoxy-D-galactose + 2-Oxoglutarate <=> dTDP-4-oxo-6-deoxy-D-glucose + L-Glutamate (R04438, EC 2.6.1.59). Catalysed by dTDP-4-amino-4,6-dideoxygalactose transaminase: rffA (ECRM13516_4636).
4) dTDP-4-amino-4,6-dideoxy-D-galactose <=> dTDP-4-acetamido-4,6-dideoxy-alpha-D-galactose. Acetyl-CoA + dTDP-4-amino-4,6-dideoxy-D-galactose <=> CoA + dTDP-4-acetamido-4,6-dideoxy-alpha-D-galactose (R10142, EC 2.3.1.210). Catalysed by dTDP-4-amino-4,6-dideoxy-D-galactose acyltransferase: rffC (ECRM13516_4635).

Serine biosynthesis, glycerate-3P => serine (module M00020, complete in this genome)
1) 3-Phospho-D-glycerate <=> 3-Phosphonooxypyruvate. 3-Phospho-D-glycerate + NAD+ <=> 3-Phosphonooxypyruvate + NADH + H+ (R01513, EC 1.1.1.95). Catalysed by D-3-phosphoglycerate dehydrogenase / 2-oxoglutarate reductase: serA (ECRM13516_3633).
2) 3-Phosphonooxypyruvate <=> O-Phospho-L-serine. O-Phospho-L-serine + 2-Oxoglutarate <=> 3-Phosphonooxypyruvate + L-Glutamate (R04173, EC 2.6.1.52). Catalysed by phosphoserine aminotransferase: serC.
3) O-Phospho-L-serine <=> L-Serine. O-Phospho-L-serine + H2O <=> L-Serine + Orthophosphate (R00582, EC 3.1.3.3). Catalysed by phosphoserine phosphatase: serB (ECRM13516_5422).

Phenylalanine biosynthesis, chorismate => phenylpyruvate => phenylalanine (module M00024, complete in this genome)
1) Chorismate <=> Prephenate (R01715, EC 5.4.99.5). Catalysed by chorismate mutase / prephenate dehydratase: pheA (ECRM13516_3281); chorismate mutase / prephenate dehydrogenase: tyrA (ECRM13516_3282).
2) Prephenate <=> Phenylpyruvate. Prephenate <=> Phenylpyruvate + H2O + CO2 (R01373, EC 4.2.1.51). Catalysed by chorismate mutase / prephenate dehydratase: pheA.
3) Phenylpyruvate <=> L-Phenylalanine. L-Phenylalanine + 2-Oxoglutarate <=> Phenylpyruvate + L-Glutamate (R00694, EC 2.6.1.1, 2.6.1.57, 2.6.1.9). Catalysed by aspartate aminotransferase: aspC (ECRM13516_0968); histidinol-phosphate aminotransferase: hisC; aromatic-amino-acid transaminase: tyrB (ECRM13516_4927).

Tyrosine biosynthesis, chorismate => HPP => tyrosine (module M00025, complete in this genome)
1) Chorismate <=> Prephenate. Reaction R01715 (pheA, tyrA), as in step 1 of module M00024.
2) Prephenate <=> 3-(4-Hydroxyphenyl)pyruvate. Prephenate + NAD+ <=> 3-(4-Hydroxyphenyl)pyruvate + CO2 + NADH + H+ (R01728, EC 1.3.1.12). Catalysed by chorismate mutase / prephenate dehydrogenase: tyrA.
3) 3-(4-Hydroxyphenyl)pyruvate <=> L-Tyrosine. L-Tyrosine + 2-Oxoglutarate <=> 3-(4-Hydroxyphenyl)pyruvate + L-Glutamate (R00734, EC 2.6.1.1, 2.6.1.57, 2.6.1.9). Catalysed by aspartate aminotransferase: aspC; histidinol-phosphate aminotransferase: hisC; aromatic-amino-acid transaminase: tyrB.

Proline biosynthesis, glutamate => proline (module M00015, complete in this genome)
1) L-Glutamate <=> L-Glutamyl 5-phosphate. ATP + L-Glutamate <=> ADP + L-Glutamyl 5-phosphate (R00239, EC 2.7.2.11). Catalysed by glutamate 5-kinase: proB (ECRM13516_0251).
2) L-Glutamyl 5-phosphate <=> L-Glutamate 5-semialdehyde. L-Glutamate 5-semialdehyde + Orthophosphate + NADP+ <=> L-Glutamyl 5-phosphate + NADPH + H+ (R03313, EC 1.2.1.41). Catalysed by glutamate-5-semialdehyde dehydrogenase: proA (ECRM13516_0252).
3) L-Glutamate 5-semialdehyde <=> (S)-1-Pyrroline-5-carboxylate. L-Glutamate 5-semialdehyde <=> (S)-1-Pyrroline-5-carboxylate + H2O (R03314). Non-enzymatic.
4) (S)-1-Pyrroline-5-carboxylate <=> L-Proline. L-Proline + NADP+ <=> (S)-1-Pyrroline-5-carboxylate + NADPH + H+ (R01251, EC 1.5.1.2). Catalysed by pyrroline-5-carboxylate reductase: proC (ECRM13516_0364).

Betaine biosynthesis, choline => betaine (module M00555, complete in this genome)
1) Choline <=> Betaine aldehyde. Choline + Acceptor <=> Betaine aldehyde + Reduced acceptor (R01025, EC 1.1.99.1). Catalysed by choline dehydrogenase: betA (ECRM13516_0287).
2) Betaine aldehyde <=> Betaine. Betaine aldehyde + NAD+ + H2O <=> Betaine + NADH + 2 H+ (R02565, EC 1.2.1.8). Catalysed by betaine-aldehyde dehydrogenase: betB (ECRM13516_0288). Alternatively: Betaine aldehyde + NADP+ + H2O <=> Betaine + NADPH + 2 H+ (R02566, EC 1.2.1.8). Catalysed by betaine-aldehyde dehydrogenase: betB.

Phosphatidylethanolamine (PE) biosynthesis, PA => PS => PE (module M00093, complete in this genome)
1) Phosphatidate <=> CDP-diacylglycerol. CTP + Phosphatidate <=> Diphosphate + CDP-diacylglycerol (R01799, EC 2.7.7.41). Catalysed by phosphatidate cytidylyltransferase: cdsA (ECRM13516_0185), ECRM13516_1768.
2) CDP-diacylglycerol <=> Phosphatidylserine. CDP-diacylglycerol + L-Serine <=> CMP + Phosphatidylserine (R01800, EC 2.7.8.8). Catalysed by CDP-diacylglycerol---serine O-phosphatidyltransferase: pssA (ECRM13516_3268).
3) Phosphatidylserine <=> Phosphatidylethanolamine. Phosphatidylserine <=> Phosphatidylethanolamine + CO2 (R02055, EC 4.1.1.65). Catalysed by phosphatidylserine decarboxylase: psd (ECRM13516_5187).

Arginine biosynthesis, ornithine => arginine (module M00844, complete in this genome)
1) Carbamoyl phosphate + L-Ornithine <=> L-Citrulline. Carbamoyl phosphate + L-Ornithine <=> Orthophosphate + L-Citrulline (R01398, EC 2.1.3.3). Catalysed by ornithine carbamoyltransferase: argI (ECRM13516_5094).
2) L-Citrulline + L-Aspartate <=> N-(L-Arginino)succinate. ATP + L-Citrulline + L-Aspartate <=> AMP + Diphosphate + N-(L-Arginino)succinate (R01954, EC 6.3.4.5). Catalysed by argininosuccinate synthase: argG (ECRM13516_3935).
3) N-(L-Arginino)succinate <=> L-Arginine + Fumarate. N-(L-Arginino)succinate <=> Fumarate + L-Arginine (R01086, EC 4.3.2.1). Catalysed by argininosuccinate lyase: argH (ECRM13516_4814).

CMP-Neu5Ac biosynthesis, bacteria, UDP-GlcNAc => CMP-Neu5Ac (module M00922, complete in this genome)
1) UDP-N-acetyl-alpha-D-glucosamine <=> N-Acetyl-D-mannosamine. UDP-N-acetyl-alpha-D-glucosamine + H2O <=> N-Acetyl-D-mannosamine + UDP (R00414, EC 3.2.1.183). Catalysed by UDP-N-acetylglucosamine 2-epimerase (hydrolysing): nnaA (ECRM13516_2628).
2) N-Acetyl-D-mannosamine <=> N-Acetylneuraminate. N-Acetylneuraminate + Orthophosphate <=> N-Acetyl-D-mannosamine + Phosphoenolpyruvate + H2O (R01804, EC 2.5.1.56). Catalysed by N-acetylneuraminate synthase: nnaB (ECRM13516_2630).
3) N-Acetylneuraminate <=> CMP-N-acetylneuraminate. CTP + N-Acetylneuraminate <=> Diphosphate + CMP-N-acetylneuraminate (R01117, EC 2.7.7.43). Catalysed by N-acylneuraminate cytidylyltransferase: nnaC (ECRM13516_2629).

GDP-Man biosynthesis, Fru-6P => GDP-Man (module M01000, complete in this genome)
1) D-Fructose 6-phosphate <=> D-Mannose 6-phosphate. D-Mannose 6-phosphate <=> D-Fructose 6-phosphate (R00772, EC 5.3.1.8). Catalysed by mannose-6-phosphate isomerase: manA (ECRM13516_2007).
2) D-Mannose 6-phosphate <=> D-Mannose 1-phosphate (R01818, EC 5.4.2.8). Catalysed by phosphomannomutase: cpsG (ECRM13516_2639).
3) D-Mannose 1-phosphate <=> GDP-mannose. GTP + D-Mannose 1-phosphate <=> Diphosphate + GDP-mannose (R00885, EC 2.7.7.13). Catalysed by mannose-1-phosphate guanylyltransferase: cpsB (ECRM13516_2640).

Cysteine biosynthesis, serine => cysteine (module M00021, complete in this genome)
1) L-Serine <=> O-Acetyl-L-serine. L-Serine + Acetyl-CoA <=> O-Acetyl-L-serine + CoA (R00586, EC 2.3.1.30). Catalysed by serine O-acetyltransferase: ECRM13516_0879, cysE (ECRM13516_4397), wcaB (ECRM13516_5463).
2) O-Acetyl-L-serine + Hydrogen sulfide <=> L-Cysteine. O-Acetyl-L-serine + Hydrogen sulfide <=> L-Cysteine + Acetate (R00897, EC 2.5.1.47). Catalysed by cysteine synthase: cysK (ECRM13516_3100).

C10-C20 isoprenoid biosynthesis, bacteria (module M00364, complete in this genome)
1) Dimethylallyl diphosphate + Isopentenyl diphosphate <=> Geranyl diphosphate. Dimethylallyl diphosphate + Isopentenyl diphosphate <=> Diphosphate + Geranyl diphosphate (R01658, EC 2.5.1.1). Catalysed by farnesyl diphosphate synthase: ispA (ECRM13516_0404).
2) Geranyl diphosphate + Isopentenyl diphosphate <=> trans,trans-Farnesyl diphosphate. Geranyl diphosphate + Isopentenyl diphosphate <=> Diphosphate + trans,trans-Farnesyl diphosphate (R02003, EC 2.5.1.10). Catalysed by farnesyl diphosphate synthase: ispA.
3) trans,trans-Farnesyl diphosphate + Isopentenyl diphosphate <=> Geranylgeranyl diphosphate. Reaction R02061. No gene is listed for this step.

Glutathione biosynthesis, glutamate => glutathione (module M00118, complete in this genome)
1) L-Glutamate <=> gamma-L-Glutamyl-L-cysteine. ATP + L-Glutamate + L-Cysteine <=> ADP + Orthophosphate + gamma-L-Glutamyl-L-cysteine (R00894, EC 6.3.2.2). Catalysed by glutamate---cysteine ligase: gshA (ECRM13516_3398); glutamate---cysteine ligase / carboxylate-amine ligase: ybdK (ECRM13516_0543).
2) gamma-L-Glutamyl-L-cysteine <=> Glutathione. ATP + gamma-L-Glutamyl-L-cysteine + Glycine <=> ADP + Orthophosphate + Glutathione (R00497, EC 6.3.2.3). Catalysed by glutathione synthase: gshB (ECRM13516_3676).

Phosphate acetyltransferase-acetate kinase pathway, acetyl-CoA => acetate (module M00579, complete in this genome)
1) Acetyl-CoA <=> Acetyl phosphate. Acetyl-CoA + Orthophosphate <=> CoA + Acetyl phosphate (R00230, EC 2.3.1.8). Catalysed by phosphotransacetylase: eutD (ECRM13516_3135); phosphate acetyltransferase: pta (ECRM13516_2998).
2) Acetyl phosphate <=> Acetate. ATP + Acetate <=> ADP + Acetyl phosphate (R00315, EC 2.7.2.1). Catalysed by acetate kinase: ackA (ECRM13516_2997).

Glycogen degradation, glycogen => glucose-6P (module M00855, complete in this genome)
1) Starch <=> D-Glucose 1-phosphate. Starch + Orthophosphate <=> Amylose + D-Glucose 1-phosphate (R02111, EC 2.4.1.1). Catalysed by glycogen phosphorylase: malP (ECRM13516_4162), glgP (ECRM13516_4177); 4-alpha-glucanotransferase: malQ (ECRM13516_4161); glycogen debranching enzyme: glgX (ECRM13516_4180).
2) D-Glucose 1-phosphate <=> D-Glucose 6-phosphate (R08639, EC 5.4.2.2). Catalysed by phosphoglucomutase: pgm (ECRM13516_0658).

Proline degradation, proline => glutamate (module M00970, complete in this genome)
1) L-Proline <=> (S)-1-Pyrroline-5-carboxylate. L-Proline + Quinone <=> (S)-1-Pyrroline-5-carboxylate + Hydroquinone (R01253, EC 1.5.5.2). Catalysed by RHH-type transcriptional regulator, proline utilization regulon repressor / proline dehydrogenase / delta 1-pyrroline-5-carboxylate dehydrogenase: putA (ECRM13516_1120).
2) (S)-1-Pyrroline-5-carboxylate <=> L-Glutamate 5-semialdehyde. L-Glutamate 5-semialdehyde <=> (S)-1-Pyrroline-5-carboxylate + H2O (R03314). Non-enzymatic.
3) L-Glutamate 5-semialdehyde <=> L-Glutamate. L-Glutamate 5-semialdehyde + NADP+ + H2O <=> L-Glutamate + NADPH + H+ (R13148, EC 1.2.1.88). Catalysed by RHH-type transcriptional regulator, proline utilization regulon repressor / proline dehydrogenase / delta 1-pyrroline-5-carboxylate dehydrogenase: putA.

GDP-L-Fuc biosynthesis, GDP-Man => GDP-L-Fuc (module M01016, complete in this genome)
1) GDP-mannose <=> GDP-4-dehydro-6-deoxy-D-mannose. GDP-mannose <=> GDP-4-dehydro-6-deoxy-D-mannose + H2O (R00888, EC 4.2.1.47). Catalysed by GDPmannose 4,6-dehydratase: gmd (ECRM13516_2644).
2) GDP-4-dehydro-6-deoxy-D-mannose <=> GDP-L-fucose. GDP-L-fucose + NADP+ <=> GDP-4-dehydro-6-deoxy-D-mannose + NADPH + H+ (R05692, EC 1.1.1.271). Catalysed by GDP-L-fucose synthase: wcaG (ECRM13516_2643).

UDP-ManNAcA biosynthesis, UDP-GlcNAc => UDP-ManNAcA (module M01014, complete in this genome)
1) UDP-N-acetyl-alpha-D-glucosamine <=> UDP-N-acetyl-D-mannosamine (R00420, EC 5.1.3.14). Catalysed by UDP-N-acetylglucosamine 2-epimerase (non-hydrolysing): wecB (ECRM13516_4631).
2) UDP-N-acetyl-D-mannosamine <=> UDP-N-acetyl-D-mannosaminouronate. UDP-N-acetyl-D-mannosamine + 2 NAD+ + H2O <=> UDP-N-acetyl-D-mannosaminouronate + 2 NADH + 2 H+ (R03317, EC 1.1.1.336). Catalysed by UDP-N-acetyl-D-mannosaminuronic acid dehydrogenase: wecC (ECRM13516_4632).

Reductive citrate cycle (Arnon-Buchanan cycle) (module M00173, partly present)
1) Acetyl-CoA <=> Pyruvate. Reaction R01196 (ydbK), as in the alternative to steps 1-3 of module M00307. Alternatively: Reaction R10866 (ydbK), as in the alternative to steps 1-3 of module M00307.
2) Pyruvate <=> Phosphoenolpyruvate. ATP + Pyruvate + H2O <=> AMP + Phosphoenolpyruvate + Orthophosphate (R00199, EC 2.7.9.2). Catalysed by pyruvate, water dikinase: ppsA (ECRM13516_2103).
3) Phosphoenolpyruvate <=> Oxaloacetate. Orthophosphate + Oxaloacetate <=> H2O + Phosphoenolpyruvate + CO2 (R00345, EC 4.1.1.31). Catalysed by phosphoenolpyruvate carboxylase: ppc (ECRM13516_4810).
4) Oxaloacetate <=> (S)-Malate. Reaction R00342 (mdh), as in step 10 of module M00009.
5) (S)-Malate <=> Fumarate. Reaction R01082 (ECRM13516_2073, ECRM13516_0693, fumA, fumB, fumC, yggD), as in step 9 of module M00009.
6) Fumarate <=> Succinate. Reaction R02164 (sdhA, sdhB, sdhC, sdhD, frdA, frdB, frdC, frdD), as in step 8 of module M00009.
7) Succinate <=> Succinyl-CoA. Reaction R00405 (sucD, sucC), as in step 7 of module M00009.
8) Succinyl-CoA <=> 2-Oxoglutarate. Reaction R01197. No gene is listed for this step.
9) 2-Oxoglutarate <=> Isocitrate. Reaction R00267 (icdA), as in step 3 of module M00009.
10) Isocitrate <=> cis-Aconitate. Reaction R01900 (ybhJ, acnA, acnB), as in step 2 of module M00009.
11) cis-Aconitate <=> Citrate. Reaction R01325 (ybhJ, acnA, acnB), as in step 2 of module M00009.
12) Citrate <=> (3S)-Citryl-CoA. Reaction R01322. No gene is listed for this step.
13) (3S)-Citryl-CoA <=> Oxaloacetate + Acetyl-CoA. Reaction R00354. No gene is listed for this step.

Tetrahydrofolate biosynthesis, GTP => THF (module M00126, partly present)
1) GTP <=> Formamidopyrimidine nucleoside triphosphate. Reaction R00428. No gene is listed for this step.
2) Formamidopyrimidine nucleoside triphosphate <=> 2,5-Diaminopyrimidine nucleoside triphosphate. Reaction R05046. No gene is listed for this step.
3) 2,5-Diaminopyrimidine nucleoside triphosphate <=> 2,5-Diamino-6-(5'-triphosphoryl-3',4'-trihydroxy-2'-oxopentyl)-amino-4-oxopyrimidine. Reaction R05048. No gene is listed for this step.
4) 2,5-Diamino-6-(5'-triphosphoryl-3',4'-trihydroxy-2'-oxopentyl)-amino-4-oxopyrimidine <=> 7,8-Dihydroneopterin 3'-triphosphate. Reaction R04639. No gene is listed for this step.
5) 7,8-Dihydroneopterin 3'-triphosphate <=> Dihydroneopterin phosphate. 7,8-Dihydroneopterin 3'-triphosphate + H2O <=> Dihydroneopterin phosphate + Diphosphate (R04638, EC 3.6.1.67). Catalysed by dihydroneopterin triphosphate diphosphatase: ntpA (ECRM13516_2277).
6) Dihydroneopterin phosphate <=> 7,8-Dihydroneopterin. Reaction R04621. No gene is listed for this step.
Alternative to steps 5-6: 7,8-Dihydroneopterin 3'-triphosphate <=> 7,8-Dihydroneopterin. 7,8-Dihydroneopterin 3'-triphosphate + 3 H2O <=> 7,8-Dihydroneopterin + 3 Orthophosphate (R04620, EC 3.1.3.1). Catalysed by alkaline phosphatase: phoA (ECRM13516_0361).
7) 7,8-Dihydroneopterin <=> 6-(Hydroxymethyl)-7,8-dihydropterin. 7,8-Dihydroneopterin <=> Glycolaldehyde + 6-(Hydroxymethyl)-7,8-dihydropterin (R03504, EC 4.1.2.25). Catalysed by 7,8-dihydroneopterin aldolase/epimerase/oxygenase: folB (ECRM13516_3821).
8) 6-(Hydroxymethyl)-7,8-dihydropterin <=> 6-Hydroxymethyl-7,8-dihydropterin diphosphate. ATP + 6-(Hydroxymethyl)-7,8-dihydropterin <=> AMP + 6-Hydroxymethyl-7,8-dihydropterin diphosphate (R03503, EC 2.7.6.3). Catalysed by 2-amino-4-hydroxy-6-hydroxymethyldihydropteridine diphosphokinase: folK (ECRM13516_0150).
9) From the product of step 7: 6-(Hydroxymethyl)-7,8-dihydropterin <=> Dihydropteroate. 6-(Hydroxymethyl)-7,8-dihydropterin + 4-Aminobenzoate <=> Dihydropteroate + H2O (R03066, EC 2.5.1.15). Catalysed by dihydropteroate synthase: folP (ECRM13516_3940).
10) From the product of step 8: 6-Hydroxymethyl-7,8-dihydropterin diphosphate <=> Dihydropteroate. 6-Hydroxymethyl-7,8-dihydropterin diphosphate + 4-Aminobenzoate <=> Diphosphate + Dihydropteroate (R03067, EC 2.5.1.15). Catalysed by dihydropteroate synthase: folP.
11) Dihydropteroate <=> Dihydrofolate. ATP + Dihydropteroate + L-Glutamate <=> ADP + Orthophosphate + Dihydrofolate (R02237, EC 6.3.2.12, 6.3.2.17). Catalysed by dihydrofolate synthase / folylpolyglutamate synthase: folC (ECRM13516_3016).
12) Dihydrofolate <=> Tetrahydrofolate. Tetrahydrofolate + NAD+ <=> Dihydrofolate + NADH + H+ (R00936, EC 1.5.1.3). Catalysed by dihydrofolate reductase: folA (ECRM13516_0051); dihydromonapterin reductase / dihydrofolate reductase: ydgB (ECRM13516_2000). Alternatively: Tetrahydrofolate + NADP+ <=> Dihydrofolate + NADPH + H+ (R00939, EC 1.5.1.3). Catalysed by dihydrofolate reductase: folA; dihydromonapterin reductase / dihydrofolate reductase: ydgB.

Methylaspartate cycle (module M00740, partly present)
1) Oxaloacetate + Acetyl-CoA <=> Citrate. Reaction R00351 (gltA, prpC), as in step 1 of module M00009.
2) Citrate <=> cis-Aconitate. Reaction R01325 (ybhJ, acnA, acnB), as in step 2 of module M00009.
3) cis-Aconitate <=> Isocitrate. Reaction R01900 (ybhJ, acnA, acnB), as in step 2 of module M00009.
4) Isocitrate <=> Oxalosuccinate. Reaction R01899 (icdA), as in step 3 of module M00009.
5) Oxalosuccinate <=> 2-Oxoglutarate. Reaction R00268 (icdA), as in step 3 of module M00009.
6) 2-Oxoglutarate <=> L-Glutamate. L-Glutamate + NADP+ + H2O <=> 2-Oxoglutarate + Ammonia + NADPH + H+ (R00248, EC 1.4.1.13, 1.4.1.4). Catalysed by glutamate dehydrogenase (NADP+): gdhA (ECRM13516_2164); glutamate synthase (NADPH) large chain: gltB (ECRM13516_3975); glutamate synthase (NADPH) small chain: gltD (ECRM13516_3976).
7) L-Glutamate <=> L-threo-3-Methylaspartate. L-threo-3-Methylaspartate <=> L-Glutamate (R00262, EC 5.4.99.1). Catalysed by methylaspartate mutase sigma subunit: ECRM13516_0700; methylaspartate mutase epsilon subunit: ECRM13516_0698.
8) L-threo-3-Methylaspartate <=> Mesaconate. L-threo-3-Methylaspartate <=> Mesaconate + Ammonia (R03696, EC 4.3.1.2). Catalysed by methylaspartate ammonia-lyase: ECRM13516_0697.
9) Mesaconate <=> 2-Methylfumaryl-CoA. Reaction R10904. No gene is listed for this step.
10) 2-Methylfumaryl-CoA <=> L-erythro-3-Methylmalyl-CoA. Reaction R05076. No gene is listed for this step.
11) L-erythro-3-Methylmalyl-CoA <=> Glyoxylate. Reaction R00934. No gene is listed for this step.
12) Glyoxylate + Acetyl-CoA <=> L-Malyl-CoA. Reaction R00473. No gene is listed for this step.
13) L-Malyl-CoA <=> (S)-Malate. Reaction R10612. No gene is listed for this step.
14) (S)-Malate <=> Oxaloacetate. Reaction R00342 (mdh), as in step 10 of module M00009.

Cobalamin biosynthesis, cobyrinate a,c-diamide => cobalamin (module M00122, partly present)
1) Cob(II)yrinate a,c diamide <=> Adenosyl cobyrinate a,c diamide. 2 ATP + 2 Cob(II)yrinate a,c diamide + [Reduced NADPH---hemoprotein reductase] <=> 2 Triphosphate + 2 Adenosyl cobyrinate a,c diamide + [Oxidized NADPH---hemoprotein reductase] (R12184, EC 2.5.1.17). Catalysed by cob(I)alamin adenosyltransferase: ECRM13516_0692, btuR (ECRM13516_1654).
2) Adenosyl cobyrinate a,c diamide <=> Adenosyl cobyrinate hexaamide. Reaction R05225. No gene is listed for this step.
3) Adenosyl cobyrinate hexaamide <=> Adenosyl cobinamide. Reaction R07302. No gene is listed for this step.
4) Adenosyl cobinamide <=> Adenosyl cobinamide phosphate. Adenosyl cobinamide + ATP <=> Adenosyl cobinamide phosphate + ADP (R05221, EC 2.7.1.156). Catalysed by adenosylcobinamide kinase / adenosylcobinamide-phosphate guanylyltransferase: cobU (ECRM13516_2553). Alternatively: Adenosyl cobinamide + GTP <=> Adenosyl cobinamide phosphate + GDP (R06558, EC 2.7.1.156). Catalysed by adenosylcobinamide kinase / adenosylcobinamide-phosphate guanylyltransferase: cobU.
